Gut microbiome atlas model msp_0186: Styrene degradation
Organism: [Clostridium] sp. CAG:299 (metagenomic species pangenome msp_0186)
3 reactions.
The model file names no subsystems; reactions are grouped by the subsystem or pathway that their identifiers have in BiGG, VMH, KEGG or MetaCyc, so a group may be only a fragment of its pathway.

1. 2-Hydroxy-6-oxoocta-2,4,7-trienoate formylhydrolase, EC 3.7.1.9
   H2O + 2-Hydroxy-6-oxoocta-2,4,7-trienoate => H+ + Acrylate + Oxopent-4-enoate  (cytosol)

2. rxn03799, EC 2.8.3.12
   Acetyl-CoA + Acrylate <=> Acetate + Acrylyl-CoA  (cytosol)

3. phenylacetonitrile aminohydrolase, EC 3.5.5.1
   NH3 + PACT => 2 H2O + H+ + Benzyl cyanide  (cytosol)